One subsystem of 1091045.3 (emmamglass/PATHGENN), a genome-scale metabolic model of Cutibacterium acnes subsp. defendens ATCC 11828: 19 reactions and 32 genes.
The model file names no subsystems; reactions are grouped by the subsystem or pathway that their identifiers have in BiGG, VMH, KEGG or MetaCyc, so a group may be only a fragment of its pathway.
Gene identifiers with a prefix, such as pac:PPA1563, appear to be sequence matches in KEGG and can belong to other species.

1. 6-phosphoglucose dehydrogenase, EC 1.1.1.49
   beta-D-Glucose 6-phosphate + NADP ⇌ 6-phospho-D-glucono-1-5-lactone + NADPH + H+  (cytosol)
   Genes: pac:PPA1563

2. 6-Phosphogluconolactonase, EC 3.1.1.31
   H2O + 6-phospho-D-glucono-1-5-lactone ⇌ 6-Phospho-D-gluconate + H+  (cytosol)
   Genes: pac:PPA1565 or pad:TIIST44_00620 or pbm:CL52_00330

3. Phosphogluconate Dehydrogenase (Decarboxylating), EC 1.1.1.351, 1.1.1.44
   NADP + 6-Phospho-D-gluconate ⇌ NADPH + CO2 + D-Ribulose5-phosphate  (cytosol)
   Genes: snu:SPNA45_01674 or mkr:MKOR_00050 or pad:TIIST44_00955

4. Erythrose-4-Phosphate Epimerase, EC 5.1.3.1
   D-Ribulose5-phosphate ⇌ D-Xylulose5-phosphate  (cytosol)
   Genes: pad:TIIST44_08635

5. Transketolase, EC 2.2.1.1
   D-Xylulose5-phosphate + alpha-D-Ribose 5-phosphate ⇌ Glyceraldehyde3-phosphate + Sedoheptulose7-phosphate  (cytosol)
   Genes: apv:Apar_0129 or pad:TIIST44_04405

6. Transaldolase, EC 2.2.1.2
   Glyceraldehyde3-phosphate + Sedoheptulose7-phosphate ⇌ D-fructose-6-phosphate + D-Erythrose4-phosphate  (cytosol)
   Genes: pad:TIIST44_07010

7. D-Fructose 6-phosphate:D-glyceraldehyde-3-phosphate glycolaldehyde transferase, EC 2.2.1.1
   D-Xylulose5-phosphate + D-Erythrose4-phosphate ⇌ Glyceraldehyde3-phosphate + 6-O-phosphonato-beta-D-fructofuranose  (cytosol)
   Genes: apv:Apar_0129 or pad:TIIST44_04405

8. 2-Deoxy-D-Ribose-5-Phosphate Acetaldehyde-Lyase (D-Glyceraldehyde-3-Phosphate-Forming), EC 4.1.2.4
   deoxyribose-5-phosphate ⇌ Acetaldehyde + Glyceraldehyde3-phosphate  (cytosol)
   Genes: pad:TIIST44_03000 or pad:TIIST44_08550

9. 2-Dehydro-3-Deoxy-D-Gluconate-6-Phosphate D-Glyceraldehyde-3-Phosphate-Lyase, EC 4.1.2.-, 4.1.2.14
   2-Keto-3-deoxy-6-phosphogluconate ⇌ Pyruvate + Glyceraldehyde3-phosphate  (cytosol)
   Genes: pad:TIIST44_06570 or pad:TIIST44_03400

10. 5-phosphoribose isomerase, EC 5.3.1.6
   ribose-5-phosphate ⇌ D-Ribulose5-phosphate  (cytosol)
   Genes: pad:TIIST44_00925 or pad:TIIST44_04435

11. Gluconokinase, EC 2.7.1.12
   GLCN + ATP ⇌ ADP + H+ + 6-Phospho-D-gluconate  (cytosol)
   Genes: pad:TIIST44_10745

12. Ribokinase, EC 2.7.1.15
   D-Ribose + ATP ⇌ ribose-5-phosphate + ADP + H+  (cytosol)
   Genes: phei:NCTC12003_01174 or pad:TIIST44_08570 or mbj:KQ51_01759 or pad:TIIST44_04695 or ccap:AES38_01365

13. 5-phosphoribose pyrophosphorylase, EC 2.7.6.1
   ATP + ribose-5-phosphate ⇌ AMP + H+ + PRPP  (cytosol)
   Genes: pac:PPA0531

14. Phosphoglucomutase, EC 5.4.2.2, 5.4.2.7
   Ribose 1-phosphate ⇌ alpha-D-Ribose 5-phosphate  (cytosol)
   Genes: glo:Glov_1605 or salx:SALLE_v1c03860 or pad:TIIST44_09115 or ade:Adeh_0905

15. ATP:(R)-glycerate 2-phosphotransferase, EC 2.7.1.-, 2.7.1.165, 2.7.1.31
   ATP + Glycerate ⇌ ADP + H+ + 2-Phospho-D-glycerate  (cytosol)
   Genes: pad:TIIST44_04315

16. D-glucose:ubiquinone oxidoreductase, EC 1.1.5.2
   Q + ALPHA-D-GLUCOSE ⇌ Gluconolactone + QH2  (cytosol)
   Genes: aswu:HUW51_08695

17. ATP:2-dehydro-3-deoxy-D-gluconate 6-phosphotransferase, EC 2.7.1.45
   2-keto-3-deoxygluconate + ATP ⇌ 2-Dehydro-3-deoxy-D-galactonate 6-phosphate + ADP + H+  (cytosol)
   Genes: pad:TIIST44_06565 or pac:PPA0883

18. 2-Deoxy-D-ribose 1-phosphate 1,5-phosphomutase, EC 5.4.2.7
   deoxyribose-1-phosphate ⇌ deoxyribose-5-phosphate  (cytosol)
   Genes: ade:Adeh_0905

19. Deoxyribokinase, EC 2.7.1.15
   deoxyribose-5-phosphate + ADP + H+ ⇌ Thyminose + ATP  (cytosol)
   Genes: phei:NCTC12003_01174 or pad:TIIST44_08570 or mbj:KQ51_01759 or pad:TIIST44_04695 or ccap:AES38_01365

Genes: pac:PPA1563, pac:PPA1565, pad:TIIST44_00620, pbm:CL52_00330, pad:TIIST44_07010, snu:SPNA45_01674, mkr:MKOR_00050, pad:TIIST44_00955, phei:NCTC12003_01174, pad:TIIST44_08570, mbj:KQ51_01759, pad:TIIST44_04695, ccap:AES38_01365, pad:TIIST44_08635, glo:Glov_1605, salx:SALLE_v1c03860, pad:TIIST44_09115, ade:Adeh_0905, pad:TIIST44_04315, pad:TIIST44_03000, pad:TIIST44_08550, apv:Apar_0129, pad:TIIST44_04405, aswu:HUW51_08695, pad:TIIST44_06565, pac:PPA0883, pad:TIIST44_10745, pad:TIIST44_06570, pad:TIIST44_03400, pad:TIIST44_00925, pad:TIIST44_04435, pac:PPA0531

Subsystem: Pentose phosphate pathway